Lactobacillus plantarum strain ATCC 8014 (Tjmoutinho/Lactobacillus): Streptomycin biosynthesis
Organism: Lactiplantibacillus plantarum
7 reactions and 8 genes.
The model file names no subsystems; reactions are grouped by the subsystem or pathway that their identifiers have in BiGG, VMH, KEGG or MetaCyc, so a group may be only a fragment of its pathway.

1. dTTP:alpha-D-glucose-1-phosphate thymidylyltransferase, EC 2.7.7.24
   Glucose-1-phosphate + TTP ⇌ PPi + dTDPglucose  (cytosol)
   Genes: 1590_._602_._peg_._2078

2. dTDPglucose 4,6-hydro-lyase, EC 4.2.1.46
   dTDPglucose → H2O + dTDP-4-oxo-6-deoxy-D-glucose  (cytosol)
   Genes: 1590_._602_._peg_._2080

3. dTDP-4-dehydro-6-deoxy-D-glucose 3,5-epimerase, EC 5.1.3.13
   dTDP-4-oxo-6-deoxy-D-glucose ⇌ dTDP-4-oxo-L-rhamnose  (cytosol)
   Genes: 1590_._602_._peg_._2079

4. dTDP-6-deoxy-L-mannose:NADP+ 4-oxidoreductase, EC 1.1.1.133
   NADP + dTDP-rhamnose ⇌ NADPH + H+ + dTDP-4-oxo-L-rhamnose  (cytosol)
   Genes: 1590_._602_._peg_._2081 or 1590_._602_._peg_._2081

5. 1D-myo-Inositol 3-phosphate phosphohydrolase, EC 3.1.3.25
   H2O + Inositol 3-phosphate → Phosphate + L-Inositol  (cytosol)
   Genes: 1590_._602_._peg_._1669

6. ATP:streptomycin 6-phosphotransferase, EC 2.7.1.72
   ATP + Streptomycin ⇌ ADP + Streptomycin 6-phosphate  (cytosol)
   Genes: 1590_._602_._peg_._1872 or 1590_._602_._peg_._587

7. ATP:D-glucose 6-phosphotransferase, EC 2.7.1.1, 2.7.1.2
   ATP + D-Glucose ⇌ ADP + H+ + D-glucose-6-phosphate  (cytosol)
   Genes: 1590_._602_._peg_._789